One subsystem of Burkholderia.gladioli_22_model (LanCong07/maize), a genome-scale metabolic model of Burkholderia gladioli: 9 reactions and 1 gene.
The model file names no subsystems; reactions are grouped by the subsystem or pathway that their identifiers have in BiGG, VMH, KEGG or MetaCyc, so a group may be only a fragment of its pathway.

- DATP + GMP <=> DADP + GDP in the cytosol. Guanylate kinase  GMPdATP (EC 2.7.4.8), no gene assigned. MetaNetX MNXR100145.
- L-Glutamine + H2O + 5-Phospho-alpha-D-ribose 1-diphosphate => L-Glutamate + Diphosphate + 5-Phospho-beta-D-ribosylamine in the cytosol. Glutamine phosphoribosyldiphosphate amidotransferase (EC 2.4.2.14), no gene assigned. Rhea 14905, 14906; KEGG R01072; MetaNetX MNXR100287.
- ATP + Glycine + 5-Phospho-beta-D-ribosylamine <=> ADP + N1-(5-Phospho-D-ribosyl)glycinamide + H+ + Phosphate in the cytosol. Phosphoribosylglycinamide synthase (EC 6.3.4.13), no gene assigned. KEGG R04144; MetaNetX MNXR103139.
- 10-Formyltetrahydrofolate + N1-(5-Phospho-D-ribosyl)glycinamide <=> N2-Formyl-N1-(5-phospho-D-ribosyl)glycinamide + H+ + 5,6,7,8-Tetrahydrofolate in the cytosol. Phosphoribosylglycinamide formyltransferase (EC 2.1.2.2), no gene assigned. Rhea 15053, 15054; KEGG R04325; MetaNetX MNXR99623.
- ATP + N2-Formyl-N1-(5-phospho-D-ribosyl)glycinamide + L-Glutamine + H2O => ADP + 2-(Formamido)-N1-(5-phospho-D-ribosyl)acetamidine + L-Glutamate + 2 H+ + Phosphate in the cytosol. Phosphoribosylformylglycinamidine synthase (EC 6.3.5.3), encoded by bin1_fa_57. Rhea 17129, 17130; MetaNetX MNXR138721.
- 10-Formyltetrahydrofolate + 5-Amino-1-(5-Phospho-D-ribosyl)imidazole-4-carboxamide <=> 5-Formamido-1-(5-phospho-D-ribosyl)imidazole-4-carboxamide + 5,6,7,8-Tetrahydrofolate in the cytosol. Phosphoribosylaminoimidazolecarboxamide formyltransferase (EC 2.1.2.3), no gene assigned. Rhea 22192, 22193; KEGG R04560; MetaNetX MNXR95639.
- H2O + IMP <=> 5-Formamido-1-(5-phospho-D-ribosyl)imidazole-4-carboxamide in the cytosol. IMP cyclohydrolase (EC 2.1.2.3, 3.5.4.10), no gene assigned. Rhea 18445, 18446; KEGG R01127; MetaNetX MNXR100783.
- 5-amino-1-(5-phospho-D-ribosyl)imidazole-4-carboxylate + L-Aspartate + ATP => (S)-2-[5-Amino-1-(5-phospho-D-ribosyl)imidazole-4-carboxamido]succinate + ADP + H+ + Phosphate in the cytosol. Phosphoribosylaminoimidazolesuccinocarboxamide synthase (EC 6.3.2.6), no gene assigned. Rhea 22628, 22629; KEGG R04591; MetaNetX MNXR108987.
- (S)-2-[5-Amino-1-(5-phospho-D-ribosyl)imidazole-4-carboxamido]succinate <=> 5-Amino-1-(5-Phospho-D-ribosyl)imidazole-4-carboxamide + Fumarate in the cytosol. Adenylosuccinate lyase (EC 4.3.2.2), no gene assigned. Rhea 23920, 23921; KEGG R04559; MetaNetX MNXR108966.

Subsystem: Purine and Pyrimidine Biosynthesis